Biosynthesis of cofactors - Opitutus terrae
KEGG pathway ote01240
Organism: Opitutus terrae (Prokaryotes > Bacteria > Verrucomicrobiota > Opitutus)
The steps and any description are KEGG's general ones. This genome's genes are matched to them by orthology.
Class: Pathway map

Heme biosynthesis, plants and bacteria, glutamate => heme (module M00121, complete in this genome):
1. L-Glutamate => L-Glutamyl-tRNA(Glu). tRNA(Glu) + L-Glutamate + ATP <=> L-Glutamyl-tRNA(Glu) + Diphosphate + AMP (R05578, EC 6.1.1.17, 6.1.1.24). Catalysed by glutamyl-tRNA synthetase: Oter_2388; nondiscriminating glutamyl-tRNA synthetase: Oter_2646.
2. L-Glutamyl-tRNA(Glu) => (S)-4-Amino-5-oxopentanoate. L-Glutamyl-tRNA(Glu) + NADPH + H+ <=> (S)-4-Amino-5-oxopentanoate + tRNA(Glu) + NADP+ (R04109, EC 1.2.1.70). Catalysed by glutamyl-tRNA reductase: Oter_2088.
3. (S)-4-Amino-5-oxopentanoate => 5-Aminolevulinate. 5-Aminolevulinate <=> (S)-4-Amino-5-oxopentanoate (R02272, EC 5.4.3.8). Catalysed by glutamate-1-semialdehyde 2,1-aminomutase: Oter_3547.
4. 5-Aminolevulinate => Porphobilinogen. 2 5-Aminolevulinate <=> Porphobilinogen + 2 H2O (R00036, EC 4.2.1.24). Catalysed by porphobilinogen synthase: Oter_2487.
5. Porphobilinogen => Hydroxymethylbilane. 4 Porphobilinogen + H2O <=> Hydroxymethylbilane + 4 Ammonia (R00084, EC 2.5.1.61). Catalysed by hydroxymethylbilane synthase: Oter_3477.
6. Hydroxymethylbilane => Uroporphyrinogen III. Hydroxymethylbilane <=> Uroporphyrinogen III + H2O (R03165, EC 4.2.1.75). Catalysed by uroporphyrinogen-III synthase: Oter_3476.
7. Uroporphyrinogen III => Coproporphyrinogen III. Uroporphyrinogen III <=> Coproporphyrinogen III + 4 CO2 (R03197, EC 4.1.1.37). Catalysed by uroporphyrinogen decarboxylase: Oter_2695, Oter_2886, Oter_2887.
8. Coproporphyrinogen III => Protoporphyrinogen IX. Coproporphyrinogen III + Oxygen <=> Protoporphyrinogen IX + 2 CO2 + 2 H2O (R03220, EC 1.3.3.3). Catalysed by coproporphyrinogen III oxidase: Oter_2696. Alternatively: Coproporphyrinogen III + 2 S-Adenosyl-L-methionine <=> Protoporphyrinogen IX + 2 CO2 + 2 L-Methionine + 2 5'-Deoxyadenosine (R06895, EC 1.3.98.3). Catalysed by oxygen-independent coproporphyrinogen III oxidase: Oter_0601.
9. Protoporphyrinogen IX => Protoporphyrin. Protoporphyrinogen IX + 3 Oxygen <=> Protoporphyrin + 3 Hydrogen peroxide (R03222, EC 1.3.3.4). Catalysed by protoporphyrinogen/coproporphyrinogen III oxidase: Oter_2694.
10. Protoporphyrin => Heme. Protoporphyrin + Fe2+ <=> Heme + 2 H+ (R00310, EC 4.98.1.1). Catalysed by protoporphyrin/coproporphyrin ferrochelatase: Oter_2470.

Pyrimidine ribonucleotide biosynthesis, UMP => UDP/UTP,CDP/CTP (module M00052, complete in this genome):
1. UMP <=> UDP. ATP + UMP <=> ADP + UDP (R00158, EC 2.7.4.22). Catalysed by uridylate kinase: Oter_4151.
2. UDP <=> UTP. ATP + UDP <=> ADP + UTP (R00156, EC 2.7.4.6). Catalysed by nucleoside-diphosphate kinase: Oter_2667.
3. UTP => CTP. ATP + UTP + Ammonia <=> ADP + Orthophosphate + CTP (R00571, EC 6.3.4.2). Catalysed by CTP synthase: Oter_0052. Alternatively: ATP + UTP + L-Glutamine + H2O <=> ADP + Orthophosphate + CTP + L-Glutamate (R00573, EC 6.3.4.2). Catalysed by CTP synthase: Oter_0052.
4. CTP <=> CDP. ATP + CDP <=> ADP + CTP (R00570, EC 2.7.4.6). Catalysed by nucleoside-diphosphate kinase: Oter_2667.

NAD biosynthesis, aspartate => quinolinate => NAD (module M00115, complete in this genome):
1. L-Aspartate => Iminoaspartate. L-Aspartate + Oxygen <=> Iminoaspartate + Hydrogen peroxide (R00481, EC 1.4.3.16). Catalysed by L-aspartate oxidase: Oter_0787.
2. Iminoaspartate => Quinolinate. Quinolinate + 2 H2O + Orthophosphate <=> Iminoaspartate + Glycerone phosphate (R04292, EC 2.5.1.72). Catalysed by quinolinate synthase: Oter_0785.
3. Quinolinate => Nicotinate D-ribonucleotide. Nicotinate D-ribonucleotide + Diphosphate + CO2 <=> Quinolinate + 5-Phospho-alpha-D-ribose 1-diphosphate (R03348, EC 2.4.2.19). Catalysed by nicotinate-nucleotide pyrophosphorylase (carboxylating): Oter_0786.
4. Nicotinate D-ribonucleotide => Deamino-NAD+. ATP + Nicotinate D-ribonucleotide <=> Diphosphate + Deamino-NAD+ (R03005, EC 2.7.7.18). Catalysed by nicotinate-nucleotide adenylyltransferase: Oter_1760.
5. Deamino-NAD+ => NAD+. ATP + Deamino-NAD+ + L-Glutamine + H2O <=> AMP + Diphosphate + NAD+ + L-Glutamate (R00257, EC 6.3.5.1). Catalysed by NAD+ synthase (glutamine-hydrolysing): Oter_1045, Oter_3756.

Coenzyme A biosynthesis, pantothenate => CoA (module M00120, complete in this genome):
1. Pantothenate => D-4'-Phosphopantothenate. ATP + Pantothenate <=> ADP + D-4'-Phosphopantothenate (R03018, EC 2.7.1.33). Catalysed by type III pantothenate kinase: Oter_0784.
2. D-4'-Phosphopantothenate => (R)-4'-Phosphopantothenoyl-L-cysteine. CTP + D-4'-Phosphopantothenate + L-Cysteine <=> CMP + Diphosphate + (R)-4'-Phosphopantothenoyl-L-cysteine (R04231, EC 6.3.2.5). Catalysed by phosphopantothenoylcysteine decarboxylase / phosphopantothenate---cysteine ligase: Oter_0782; phosphopantothenate---cysteine ligase (CTP): Oter_0783.
3. (R)-4'-Phosphopantothenoyl-L-cysteine => Pantetheine 4'-phosphate. (R)-4'-Phosphopantothenoyl-L-cysteine <=> Pantetheine 4'-phosphate + CO2 (R03269, EC 4.1.1.36). Catalysed by phosphopantothenoylcysteine decarboxylase / phosphopantothenate---cysteine ligase: Oter_0782.
4. Pantetheine 4'-phosphate => Dephospho-CoA. ATP + Pantetheine 4'-phosphate <=> Diphosphate + Dephospho-CoA (R03035, EC 2.7.7.3). Catalysed by pantetheine-phosphate adenylyltransferase: Oter_3642.
5. Dephospho-CoA => CoA. ATP + Dephospho-CoA <=> ADP + CoA (R00130, EC 2.7.1.24). Catalysed by dephospho-CoA kinase: Oter_3081.

Molybdenum cofactor biosynthesis, GTP => molybdenum cofactor (module M00880, complete in this genome):
1. GTP => (8S)-3',8-Cyclo-7,8-dihydroguanosine 5'-triphosphate. GTP + S-Adenosyl-L-methionine + Reduced acceptor <=> (8S)-3',8-Cyclo-7,8-dihydroguanosine 5'-triphosphate + 5'-Deoxyadenosine + L-Methionine + Acceptor (R09394, EC 4.1.99.22). Catalysed by GTP 3',8-cyclase: Oter_0951.
2. (8S)-3',8-Cyclo-7,8-dihydroguanosine 5'-triphosphate => Precursor Z. (8S)-3',8-Cyclo-7,8-dihydroguanosine 5'-triphosphate + H2O <=> Precursor Z + Diphosphate (R11372, EC 4.6.1.17). Catalysed by cyclic pyranopterin monophosphate synthase: Oter_0949.
3. Precursor Z => Molybdopterin. Precursor Z + 2 Thiocarboxy-[sulfur-carrier protein] <=> Molybdopterin + 2 Sulfur-carrier protein (R09395, EC 2.8.1.12). Catalysed by molybdopterin synthase catalytic subunit: Oter_0947.
4. Molybdopterin => Adenylated molybdopterin. ATP + Molybdopterin <=> Diphosphate + Adenylated molybdopterin (R09726, EC 2.7.7.75). Catalysed by molybdopterin adenylyltransferase: Oter_2387.
5. Adenylated molybdopterin => Molybdoenzyme molybdenum cofactor. Adenylated molybdopterin + Molybdate <=> Molybdoenzyme molybdenum cofactor + AMP + H2O (R09735, EC 2.10.1.1). Catalysed by molybdopterin molybdotransferase: Oter_0950.

Adenine ribonucleotide biosynthesis, IMP => ADP,ATP (module M00049, complete in this genome):
1. IMP => N6-(1,2-Dicarboxyethyl)-AMP. GTP + IMP + L-Aspartate <=> GDP + Orthophosphate + N6-(1,2-Dicarboxyethyl)-AMP (R01135, EC 6.3.4.4). Catalysed by adenylosuccinate synthase: Oter_2804.
2. N6-(1,2-Dicarboxyethyl)-AMP => AMP. N6-(1,2-Dicarboxyethyl)-AMP <=> Fumarate + AMP (R01083, EC 4.3.2.2). Catalysed by adenylosuccinate lyase: Oter_1402.
3. AMP => ADP. ATP + AMP <=> 2 ADP (R00127, EC 2.7.4.3). Catalysed by adenylate kinase: Oter_1863.
4. ADP => ATP. ATP + NDP <=> ADP + Nucleoside triphosphate (R00331, EC 2.7.4.6). Catalysed by nucleoside-diphosphate kinase: Oter_2667.

C1-unit interconversion, prokaryotes (module M00140, complete in this genome):
1. Tetrahydrofolate => 5,10-Methylenetetrahydrofolate. 5,10-Methylenetetrahydrofolate + Glycine + H2O <=> Tetrahydrofolate + L-Serine (R00945, EC 2.1.2.1). Catalysed by glycine hydroxymethyltransferase: Oter_4027.
2. 5,10-Methylenetetrahydrofolate <=> 5,10-Methenyltetrahydrofolate. 5,10-Methylenetetrahydrofolate + NADP+ <=> 5,10-Methenyltetrahydrofolate + NADPH (R01220, EC 1.5.1.5). Catalysed by methylenetetrahydrofolate dehydrogenase (NADP+) / methenyltetrahydrofolate cyclohydrolase: Oter_3793.
3. 5,10-Methenyltetrahydrofolate <=> 10-Formyltetrahydrofolate. 5,10-Methenyltetrahydrofolate + H2O <=> 10-Formyltetrahydrofolate + H+ (R01655, EC 3.5.4.9). Catalysed by methylenetetrahydrofolate dehydrogenase (NADP+) / methenyltetrahydrofolate cyclohydrolase: Oter_3793.
4. 10-Formyltetrahydrofolate => Tetrahydrofolate. Tetrahydrofolate + Formate + ATP <=> ADP + Orthophosphate + 10-Formyltetrahydrofolate (R00943, EC 6.3.4.3). Catalysed by formate--tetrahydrofolate ligase: Oter_1275.

Lipoic acid biosynthesis, plants and bacteria, octanoyl-ACP => dihydrolipoyl-E2/H (module M00881, complete in this genome):
1. Octanoyl-[acp] => [Lipoyl-carrier protein E2]-N6-octanoyl-L-lysine. Octanoyl-[acp] + Lipoyl-carrier protein E2 <=> [Lipoyl-carrier protein E2]-N6-octanoyl-L-lysine + Acyl-carrier protein (R12427, EC 2.3.1.181). Catalysed by lipoyl(octanoyl) transferase: Oter_2081.
2. [Lipoyl-carrier protein E2]-N6-octanoyl-L-lysine => Enzyme N6-(dihydrolipoyl)lysine. [Lipoyl-carrier protein E2]-N6-octanoyl-L-lysine + [Fe-S] cluster scaffold protein carrying a [4Fe-4S]2+ cluster + 2 S-Adenosyl-L-methionine + 2 Reduced [2Fe-2S] ferredoxin + 8 H+ <=> Enzyme N6-(dihydrolipoyl)lysine + [Fe-S] cluster scaffold protein + 2 Hydrogen sulfide + 4 Fe2+ + 2 L-Methionine + 2 5'-Deoxyadenosine + 2 Oxidized [2Fe-2S] ferredoxin (R12423, EC 2.8.1.8). Catalysed by lipoyl synthase: Oter_2080.
3. From the substrate of step 1: Octanoyl-[acp] => [Glycine cleavage system H]-N6-octanoyl-L-lysine. Octanoyl-[acp] + Glycine cleavage system H <=> [Glycine cleavage system H]-N6-octanoyl-L-lysine + Acyl-carrier protein (R12428, EC 2.3.1.181). Catalysed by lipoyl(octanoyl) transferase: Oter_2081; lipoyl(octanoyl) transferase: Oter_0851.
4. [Glycine cleavage system H]-N6-octanoyl-L-lysine => Dihydrolipoylprotein. [Glycine cleavage system H]-N6-octanoyl-L-lysine + [Fe-S] cluster scaffold protein carrying a [4Fe-4S]2+ cluster + 2 S-Adenosyl-L-methionine + 2 Reduced [2Fe-2S] ferredoxin + 8 H+ <=> Dihydrolipoylprotein + [Fe-S] cluster scaffold protein + 2 Hydrogen sulfide + 4 Fe2+ + 2 L-Methionine + 2 5'-Deoxyadenosine + 2 Oxidized [2Fe-2S] ferredoxin (R12424, EC 2.8.1.8). Catalysed by lipoyl synthase: Oter_2080.

Riboflavin biosynthesis, plants and bacteria, GTP => riboflavin/FMN/FAD (module M00125, partly present):
1. GTP => 2,5-Diamino-6-(5-phospho-D-ribosylamino)pyrimidin-4(3H)-one. GTP + 4 H2O <=> Formate + 2,5-Diamino-6-(5-phospho-D-ribosylamino)pyrimidin-4(3H)-one + 2 Orthophosphate (R00425, EC 3.5.4.25). Catalysed by 3,4-dihydroxy 2-butanone 4-phosphate synthase / GTP cyclohydrolase II: Oter_1706.
2. 2,5-Diamino-6-(5-phospho-D-ribosylamino)pyrimidin-4(3H)-one => 5-Amino-6-(5'-phosphoribosylamino)uracil. 2,5-Diamino-6-(5-phospho-D-ribosylamino)pyrimidin-4(3H)-one + H2O <=> 5-Amino-6-(5'-phosphoribosylamino)uracil + Ammonia (R03459, EC 3.5.4.26). Catalysed by diaminohydroxyphosphoribosylaminopyrimidine deaminase / 5-amino-6-(5-phosphoribosylamino)uracil reductase: Oter_3654.
3. 5-Amino-6-(5'-phosphoribosylamino)uracil => 5-Amino-6-(5'-phospho-D-ribitylamino)uracil. 5-Amino-6-(5'-phospho-D-ribitylamino)uracil + NADP+ <=> 5-Amino-6-(5'-phosphoribosylamino)uracil + NADPH + H+ (R03458, EC 1.1.1.193). Catalysed by diaminohydroxyphosphoribosylaminopyrimidine deaminase / 5-amino-6-(5-phosphoribosylamino)uracil reductase: Oter_3654.
4. 5-Amino-6-(5'-phospho-D-ribitylamino)uracil => 5-Amino-6-(1-D-ribitylamino)uracil. Reaction R07280. No gene is listed for this step.
5. New starting compound: D-Ribulose 5-phosphate => L-3,4-Dihydroxybutan-2-one 4-phosphate. D-Ribulose 5-phosphate <=> L-3,4-Dihydroxybutan-2-one 4-phosphate + Formate (R07281, EC 4.1.99.12). Catalysed by 3,4-dihydroxy 2-butanone 4-phosphate synthase / GTP cyclohydrolase II: Oter_1706.
6. 5-Amino-6-(1-D-ribitylamino)uracil + L-3,4-Dihydroxybutan-2-one 4-phosphate => 6,7-Dimethyl-8-(D-ribityl)lumazine. 5-Amino-6-(1-D-ribitylamino)uracil + L-3,4-Dihydroxybutan-2-one 4-phosphate <=> 6,7-Dimethyl-8-(D-ribityl)lumazine + 2 H2O + Orthophosphate (R04457, EC 2.5.1.78). Catalysed by 6,7-dimethyl-8-ribityllumazine synthase: Oter_1707.
7. 6,7-Dimethyl-8-(D-ribityl)lumazine => Riboflavin. 2 6,7-Dimethyl-8-(D-ribityl)lumazine <=> Riboflavin + 5-Amino-6-(1-D-ribitylamino)uracil (R00066, EC 2.5.1.9). Catalysed by riboflavin synthase: Oter_3865.
8. Riboflavin => FMN. ATP + Riboflavin <=> ADP + FMN (R00549, EC 2.7.1.26). Catalysed by riboflavin kinase / FMN adenylyltransferase: Oter_2818.
9. FMN => FAD. ATP + FMN <=> Diphosphate + FAD (R00161, EC 2.7.7.2). Catalysed by riboflavin kinase / FMN adenylyltransferase: Oter_2818.

Menaquinone biosynthesis, chorismate (+ polyprenyl-PP) => menaquinol (module M00116, partly present):
1. Chorismate <=> Isochorismate (R01717, EC 5.4.4.2). Catalysed by menaquinone-specific isochorismate synthase: Oter_3649.
2. Isochorismate => 2-Succinyl-5-enolpyruvyl-6-hydroxy-3-cyclohexene-1-carboxylate. Isochorismate + 2-Oxoglutarate <=> 2-Succinyl-5-enolpyruvyl-6-hydroxy-3-cyclohexene-1-carboxylate + CO2 (R08165, EC 2.2.1.9). Catalysed by 2-succinyl-5-enolpyruvyl-6-hydroxy-3-cyclohexene-1-carboxylate synthase: Oter_3647.
3. 2-Succinyl-5-enolpyruvyl-6-hydroxy-3-cyclohexene-1-carboxylate => (1R,6R)-6-Hydroxy-2-succinylcyclohexa-2,4-diene-1-carboxylate. Reaction R08166. No gene is listed for this step.
4. (1R,6R)-6-Hydroxy-2-succinylcyclohexa-2,4-diene-1-carboxylate => 2-Succinylbenzoate. 2-Succinylbenzoate + H2O <=> (1R,6R)-6-Hydroxy-2-succinylcyclohexa-2,4-diene-1-carboxylate (R04031, EC 4.2.1.113). Catalysed by o-succinylbenzoate synthase: Oter_2806.
5. 2-Succinylbenzoate => 2-Succinylbenzoyl-CoA. ATP + 2-Succinylbenzoate + CoA <=> AMP + Diphosphate + 2-Succinylbenzoyl-CoA (R04030, EC 6.2.1.26). Catalysed by o-succinylbenzoate---CoA ligase: Oter_2807.
6. 2-Succinylbenzoyl-CoA => 1,4-Dihydroxy-2-naphthoyl-CoA. 2-Succinylbenzoyl-CoA <=> 1,4-Dihydroxy-2-naphthoyl-CoA + H2O (R07263, EC 4.1.3.36). Catalysed by naphthoate synthase: Oter_3116.
7. 1,4-Dihydroxy-2-naphthoyl-CoA => 1,4-Dihydroxy-2-naphthoate. 1,4-Dihydroxy-2-naphthoyl-CoA + H2O <=> 1,4-Dihydroxy-2-naphthoate + CoA (R07262, EC 3.1.2.28). Catalysed by 1,4-dihydroxy-2-naphthoyl-CoA hydrolase: Oter_2808.
8. 1,4-Dihydroxy-2-naphthoate + all-trans-Polyprenyl diphosphate => Demethylmenaquinol. all-trans-Polyprenyl diphosphate + 1,4-Dihydroxy-2-naphthoate <=> Demethylmenaquinol + Diphosphate + CO2 (R10757, EC 2.5.1.74). Catalysed by 1,4-dihydroxy-2-naphthoate polyprenyltransferase: Oter_3850.
9. Demethylmenaquinol => Menaquinol. Demethylmenaquinol + S-Adenosyl-L-methionine <=> Menaquinol + S-Adenosyl-L-homocysteine (R09736, EC 2.1.1.163). Catalysed by demethylmenaquinone methyltransferase / 2-methoxy-6-polyprenyl-1,4-benzoquinol methylase: Oter_2653.

Pimeloyl-ACP biosynthesis, BioC-BioH pathway, malonyl-ACP => pimeloyl-ACP (module M00572, partly present):
1. Malonyl-[acyl-carrier protein] => Malonyl-[acp] methyl ester. Reaction R09543. No gene is listed for this step.
2. Malonyl-[acp] methyl ester => 3-Ketoglutaryl-[acp] methyl ester. Malonyl-[acp] methyl ester + Malonyl-[acyl-carrier protein] <=> 3-Ketoglutaryl-[acp] methyl ester + CO2 + Acyl-carrier protein (R10115, EC 2.3.1.179, 2.3.1.41). Catalysed by 3-oxoacyl-[acyl-carrier-protein] synthase I: Oter_4015; 3-oxoacyl-[acyl-carrier-protein] synthase II: Oter_2527, Oter_3288, Oter_3787.
3. 3-Ketoglutaryl-[acp] methyl ester => 3-Hydroxyglutaryl-[acp] methyl ester. 3-Ketoglutaryl-[acp] methyl ester + NADPH + H+ <=> 3-Hydroxyglutaryl-[acp] methyl ester + NADP+ (R10116, EC 1.1.1.100). Catalysed by 3-oxoacyl-[acyl-carrier protein] reductase: Oter_2022, Oter_3789, Oter_3812.
4. 3-Hydroxyglutaryl-[acp] methyl ester => Enoylglutaryl-[acp] methyl ester. 3-Hydroxyglutaryl-[acp] methyl ester <=> Enoylglutaryl-[acp] methyl ester + H2O (R10117, EC 4.2.1.59). Catalysed by 3-hydroxyacyl-[acyl-carrier-protein] dehydratase: Oter_3280.
5. Enoylglutaryl-[acp] methyl ester => Glutaryl-[acp] methyl ester. Enoylglutaryl-[acp] methyl ester + NADPH + H+ <=> Glutaryl-[acp] methyl ester + NADP+ (R10118, EC 1.3.1.10). Catalysed by enoyl-[acyl-carrier protein] reductase I: Oter_3279.
6. Glutaryl-[acp] methyl ester => 3-Ketopimeloyl-[acp] methyl ester. Glutaryl-[acp] methyl ester + Malonyl-[acyl-carrier protein] <=> 3-Ketopimeloyl-[acp] methyl ester + CO2 + Acyl-carrier protein (R10119, EC 2.3.1.179, 2.3.1.41). Catalysed by 3-oxoacyl-[acyl-carrier-protein] synthase I: Oter_4015; 3-oxoacyl-[acyl-carrier-protein] synthase II: Oter_2527, Oter_3288, Oter_3787.
7. 3-Ketopimeloyl-[acp] methyl ester => 3-Hydroxypimeloyl-[acp] methyl ester. 3-Ketopimeloyl-[acp] methyl ester + NADPH + H+ <=> 3-Hydroxypimeloyl-[acp] methyl ester + NADP+ (R10120, EC 1.1.1.100). Catalysed by 3-oxoacyl-[acyl-carrier protein] reductase: Oter_2022, Oter_3789, Oter_3812.
8. 3-Hydroxypimeloyl-[acp] methyl ester => Enoylpimeloyl-[acp] methyl ester. 3-Hydroxypimeloyl-[acp] methyl ester <=> Enoylpimeloyl-[acp] methyl ester + H2O (R10121, EC 4.2.1.59). Catalysed by 3-hydroxyacyl-[acyl-carrier-protein] dehydratase: Oter_3280.
9. Enoylpimeloyl-[acp] methyl ester => Pimeloyl-[acyl-carrier protein] methyl ester. Enoylpimeloyl-[acp] methyl ester + NADPH + H+ <=> Pimeloyl-[acyl-carrier protein] methyl ester + NADP+ (R10122, EC 1.3.1.10). Catalysed by enoyl-[acyl-carrier protein] reductase I: Oter_3279.
10. Pimeloyl-[acyl-carrier protein] methyl ester => Pimeloyl-[acyl-carrier protein]. Reaction R09725. No gene is listed for this step.

Heme biosynthesis, bacteria, glutamyl-tRNA => coproporphyrin III => heme (module M00926, partly present):
1. L-Glutamyl-tRNA(Glu) => (S)-4-Amino-5-oxopentanoate. Reaction R04109 (Oter_2088), as in step 2 of module M00121.
2. (S)-4-Amino-5-oxopentanoate => 5-Aminolevulinate. Reaction R02272 (Oter_3547), as in step 3 of module M00121.
3. 5-Aminolevulinate => Porphobilinogen. Reaction R00036 (Oter_2487), as in step 4 of module M00121.
4. Porphobilinogen => Hydroxymethylbilane. Reaction R00084 (Oter_3477), as in step 5 of module M00121.
5. Hydroxymethylbilane => Uroporphyrinogen III. Reaction R03165 (Oter_3476), as in step 6 of module M00121.
6. Uroporphyrinogen III => Coproporphyrinogen III. Reaction R03197 (Oter_2695, Oter_2886, Oter_2887), as in step 7 of module M00121.
7. Coproporphyrinogen III => Coproporphyrin III. Coproporphyrinogen III + 3 Oxygen <=> Coproporphyrin III + 3 Hydrogen peroxide (R04178, EC 1.3.3.15). Catalysed by protoporphyrinogen/coproporphyrinogen III oxidase: Oter_2694.
8. Coproporphyrin III => Fe-coproporphyrin III. Fe-coproporphyrin III + 2 H+ <=> Coproporphyrin III + Fe2+ (R11329, EC 4.99.1.9). Catalysed by protoporphyrin/coproporphyrin ferrochelatase: Oter_2470.
9. Fe-coproporphyrin III => Heme. Reaction R11522. No gene is listed for this step.

De novo pyrimidine biosynthesis, glutamine (+ PRPP) => UMP (module M00051, partly present):
1. L-Glutamine => Carbamoyl phosphate. 2 ATP + L-Glutamine + HCO3- + H2O <=> 2 ADP + Orthophosphate + L-Glutamate + Carbamoyl phosphate (R00575, EC 6.3.5.5). Catalysed by carbamoyl-phosphate synthase large subunit: Oter_0679, Oter_4534; carbamoyl-phosphate synthase small subunit: Oter_1915.
2. Carbamoyl phosphate => N-Carbamoyl-L-aspartate. Carbamoyl phosphate + L-Aspartate <=> Orthophosphate + N-Carbamoyl-L-aspartate (R01397, EC 2.1.3.2). Catalysed by aspartate carbamoyltransferase catalytic subunit: Oter_2512.
3. N-Carbamoyl-L-aspartate => (S)-Dihydroorotate. (S)-Dihydroorotate + H2O <=> N-Carbamoyl-L-aspartate (R01993, EC 3.5.2.3). Catalysed by dihydroorotase: Oter_2511.
4. (S)-Dihydroorotate => Orotate. (S)-Dihydroorotate + Fumarate <=> Orotate + Succinate (R01867, EC 1.3.98.1). Catalysed by dihydroorotate dehydrogenase (fumarate): Oter_0606. Alternatively: (S)-Dihydroorotate + Quinone <=> Orotate + Hydroquinone (R01868, EC 1.3.5.2). Catalysed by dihydroorotate dehydrogenase: Oter_2490.
5. Orotate + 5-Phospho-alpha-D-ribose 1-diphosphate => Orotidine 5'-phosphate. Orotidine 5'-phosphate + Diphosphate <=> Orotate + 5-Phospho-alpha-D-ribose 1-diphosphate (R01870, EC 2.4.2.10). Catalysed by orotate phosphoribosyltransferase: Oter_2339.
6. Orotidine 5'-phosphate => UMP. Orotidine 5'-phosphate <=> UMP + CO2 (R00965, EC 4.1.1.23). Catalysed by orotidine-5'-phosphate decarboxylase: Oter_2441.

Tetrahydrofolate biosynthesis, mediated by ribA and trpF, GTP => THF (module M00840, partly present):
1. GTP => 2,5-Diamino-6-(5-phospho-D-ribosylamino)pyrimidin-4(3H)-one. Reaction R00425 (Oter_1706), as in step 1 of module M00125.
2. 2,5-Diamino-6-(5-phospho-D-ribosylamino)pyrimidin-4(3H)-one => Dihydroneopterin phosphate. Reaction R11072. No gene is listed for this step.
3. Dihydroneopterin phosphate => 7,8-Dihydroneopterin. Reaction R04621. No gene is listed for this step.
4. 7,8-Dihydroneopterin => 6-(Hydroxymethyl)-7,8-dihydropterin. 7,8-Dihydroneopterin <=> Glycolaldehyde + 6-(Hydroxymethyl)-7,8-dihydropterin (R03504, EC 4.1.2.25). Catalysed by 7,8-dihydroneopterin aldolase/epimerase/oxygenase: Oter_2349.
5. 6-(Hydroxymethyl)-7,8-dihydropterin => 6-Hydroxymethyl-7,8-dihydropterin diphosphate. ATP + 6-(Hydroxymethyl)-7,8-dihydropterin <=> AMP + 6-Hydroxymethyl-7,8-dihydropterin diphosphate (R03503, EC 2.7.6.3). Catalysed by 2-amino-4-hydroxy-6-hydroxymethyldihydropteridine diphosphokinase: Oter_2348.
6. From the product of step 4: 6-(Hydroxymethyl)-7,8-dihydropterin => Dihydropteroate. 6-(Hydroxymethyl)-7,8-dihydropterin + 4-Aminobenzoate <=> Dihydropteroate + H2O (R03066, EC 2.5.1.15). Catalysed by dihydropteroate synthase: Oter_2350.
7. From the product of step 5: 6-Hydroxymethyl-7,8-dihydropterin diphosphate => Dihydropteroate. 6-Hydroxymethyl-7,8-dihydropterin diphosphate + 4-Aminobenzoate <=> Diphosphate + Dihydropteroate (R03067, EC 2.5.1.15). Catalysed by dihydropteroate synthase: Oter_2350.
8. Dihydropteroate => Dihydrofolate. ATP + Dihydropteroate + L-Glutamate <=> ADP + Orthophosphate + Dihydrofolate (R02237, EC 6.3.2.12, 6.3.2.17). Catalysed by dihydrofolate synthase / folylpolyglutamate synthase: Oter_2353, Oter_3525.
9. Dihydrofolate <=> Tetrahydrofolate. Tetrahydrofolate + NAD+ <=> Dihydrofolate + NADH + H+ (R00936, EC 1.5.1.3). Catalysed by dihydrofolate reductase: Oter_2446. Alternatively: Tetrahydrofolate + NADP+ <=> Dihydrofolate + NADPH + H+ (R00939, EC 1.5.1.3). Catalysed by dihydrofolate reductase: Oter_2446.

Ascorbate biosynthesis, animals, glucose-1P => ascorbate (module M00129, partly present):
1. D-Glucose 1-phosphate => UDP-glucose. UTP + D-Glucose 1-phosphate <=> Diphosphate + UDP-glucose (R00289, EC 2.7.7.9). Catalysed by UTP--glucose-1-phosphate uridylyltransferase: Oter_1565.
2. UDP-glucose => UDP-glucuronate. UDP-glucose + H2O + 2 NAD+ <=> UDP-glucuronate + 2 NADH + 2 H+ (R00286, EC 1.1.1.22). Catalysed by UDPglucose 6-dehydrogenase: Oter_2734.
3. UDP-glucuronate => beta-D-Glucuronoside. Reaction R01383. No gene is listed for this step.
4. beta-D-Glucuronoside => D-Glucuronate. H2O + beta-D-Glucuronoside <=> D-Glucuronate + Alcohol (R01478, EC 3.2.1.31). Catalysed by beta-glucuronidase: Oter_3352.
5. D-Glucuronate => L-Gulonate. Reaction R01481. No gene is listed for this step.
6. L-Gulonate => L-Gulono-1,4-lactone. L-Gulono-1,4-lactone + H2O <=> L-Gulonate (R02933, EC 3.1.1.17). Catalysed by gluconolactonase: Oter_3295, Oter_4181.
7. L-Gulono-1,4-lactone => Ascorbate. Reaction R03184 then R00647 or R10053. No gene is listed for this step.

Pantothenate biosynthesis, valine/L-aspartate => pantothenate (module M00119, partly present):
1. L-Valine <=> 3-Methyl-2-oxobutanoic acid. L-Valine + 2-Oxoglutarate <=> 3-Methyl-2-oxobutanoic acid + L-Glutamate (R01214, EC 2.6.1.42). Catalysed by branched-chain amino acid aminotransferase: Oter_2675.
2. 3-Methyl-2-oxobutanoic acid => 2-Dehydropantoate. 5,10-Methylenetetrahydrofolate + 3-Methyl-2-oxobutanoic acid + H2O <=> Tetrahydrofolate + 2-Dehydropantoate (R01226, EC 2.1.2.11). Catalysed by 3-methyl-2-oxobutanoate hydroxymethyltransferase: Oter_0780.
3. 2-Dehydropantoate => (R)-Pantoate. (R)-Pantoate + NADP+ <=> 2-Dehydropantoate + NADPH + H+ (R02472, EC 1.1.1.169). Catalysed by 2-dehydropantoate 2-reductase: Oter_2165, Oter_4615.
4. New starting compound: L-Aspartate => beta-Alanine. Reaction R00489. No gene is listed for this step.
5. (R)-Pantoate + beta-Alanine => Pantothenate. ATP + (R)-Pantoate + beta-Alanine <=> AMP + Diphosphate + Pantothenate (R02473, EC 6.3.2.1). Catalysed by pantoate--beta-alanine ligase: Oter_0781, Oter_4619.

Pyridoxal phosphate biosynthesis, erythrose-4P => pyridoxal-P (module M00124, partly present):
1. D-Erythrose 4-phosphate <=> 4-Phospho-D-erythronate. Reaction R01825. No gene is listed for this step.
2. 4-Phospho-D-erythronate <=> 2-Oxo-3-hydroxy-4-phosphobutanoate. Reaction R04210. No gene is listed for this step.
3. 2-Oxo-3-hydroxy-4-phosphobutanoate <=> O-Phospho-4-hydroxy-L-threonine. Reaction R05085. No gene is listed for this step.
4. O-Phospho-4-hydroxy-L-threonine => 2-Amino-3-oxo-4-phosphonooxybutyrate. O-Phospho-4-hydroxy-L-threonine + NAD+ <=> 2-Amino-3-oxo-4-phosphonooxybutyrate + NADH + H+ (R05681, EC 1.1.1.262). Catalysed by 4-hydroxythreonine-4-phosphate dehydrogenase: Oter_2150, Oter_4553.
5. 2-Amino-3-oxo-4-phosphonooxybutyrate => 3-Amino-2-oxopropyl phosphate. 2-Amino-3-oxo-4-phosphonooxybutyrate <=> 3-Amino-2-oxopropyl phosphate + CO2 (R07406, EC 1.1.1.262). Catalysed by 4-hydroxythreonine-4-phosphate dehydrogenase: Oter_2150, Oter_4553.
6. 3-Amino-2-oxopropyl phosphate => Pyridoxine phosphate. 3-Amino-2-oxopropyl phosphate + 1-Deoxy-D-xylulose 5-phosphate <=> Pyridoxine phosphate + Orthophosphate + 2 H2O (R05838, EC 2.6.99.2). Catalysed by pyridoxine 5-phosphate synthase: Oter_0184.
7. Pyridoxine phosphate => Pyridoxal phosphate. Pyridoxine phosphate + Oxygen <=> Hydrogen peroxide + Pyridoxal phosphate (R00278, EC 1.4.3.5). Catalysed by pyridoxamine 5'-phosphate oxidase: Oter_0848, Oter_0885.

Further reactions:
Uroporphyrinogen III => Precorrin 2. 2 S-Adenosyl-L-methionine + Uroporphyrinogen III <=> 2 S-Adenosyl-L-homocysteine + Precorrin 2 (R03194, EC 2.1.1.107). Catalysed by uroporphyrin-III C-methyltransferase: Oter_2433.
Thiamin monophosphate => Thiamin diphosphate. ATP + Thiamin monophosphate <=> ADP + Thiamin diphosphate (R00617, EC 2.7.4.16). Catalysed by thiamine-monophosphate kinase: Oter_2509.
2-Methoxy-6-all-trans-polyprenyl-1,4-benzoquinol => 5-Methoxy-2-methyl-3-(all-trans-polyprenyl)benzene-1,4-diol. S-Adenosyl-L-methionine + 2-Methoxy-6-all-trans-polyprenyl-1,4-benzoquinol <=> S-Adenosyl-L-homocysteine + 5-Methoxy-2-methyl-3-(all-trans-polyprenyl)benzene-1,4-diol (R09737, EC 2.1.1.201). Catalysed by demethylmenaquinone methyltransferase / 2-methoxy-6-polyprenyl-1,4-benzoquinol methylase: Oter_2653.
Cob(II)yrinate a,c diamide => Adenosyl cobyrinate a,c diamide. 2 ATP + 2 Cob(II)yrinate a,c diamide + [Reduced NADPH---hemoprotein reductase] <=> 2 Triphosphate + 2 Adenosyl cobyrinate a,c diamide + [Oxidized NADPH---hemoprotein reductase] (R12184, EC 2.5.1.17). Catalysed by cob(I)alamin adenosyltransferase: Oter_0098.
Adenosyl cobyrinate a,c diamide => Adenosyl cobyrinate hexaamide. Adenosyl cobyrinate a,c diamide + 4 L-Glutamine + 4 ATP + 4 H2O <=> Adenosyl cobyrinate hexaamide + 4 L-Glutamate + 4 Orthophosphate + 4 ADP (R05225, EC 6.3.5.10). Catalysed by adenosylcobyric acid synthase: Oter_3692.
D-Fructose 6-phosphate => D-Mannose 6-phosphate. D-Mannose 6-phosphate <=> D-Fructose 6-phosphate (R00772, EC 5.3.1.8). Catalysed by mannose-6-phosphate isomerase: Oter_1668.
Pimeloyl-[acyl-carrier protein] => 8-Amino-7-oxononanoate. Pimeloyl-[acyl-carrier protein] + L-Alanine <=> 8-Amino-7-oxononanoate + Acyl-carrier protein + CO2 (R10124, EC 2.3.1.47). Catalysed by 8-amino-7-oxononanoate synthase: Oter_4009.
Pimeloyl-CoA => 8-Amino-7-oxononanoate. Pimeloyl-CoA + L-Alanine <=> 8-Amino-7-oxononanoate + CoA + CO2 (R03210, EC 2.3.1.47). Catalysed by 8-amino-7-oxononanoate synthase: Oter_4009.
3-Aminopropanal => beta-Alanine. 3-Aminopropanal + NAD+ + H2O <=> beta-Alanine + NADH + H+ (R00904, EC 1.2.1.3). Catalysed by aldehyde dehydrogenase (NAD+): Oter_1695.
4-Amino-4-deoxychorismate => 4-Aminobenzoate. 4-Amino-4-deoxychorismate <=> 4-Aminobenzoate + Pyruvate (R05553, EC 4.1.3.38). Catalysed by 4-amino-4-deoxychorismate lyase: Oter_2352.
Phylloquinone => Phylloquinol. Phylloquinone + NADH + H+ <=> Phylloquinol + NAD+ (R03816, EC 1.6.5.2). Catalysed by NAD(P)H dehydrogenase (quinone): Oter_3119; NAD(P)H dehydrogenase (quinone): Oter_2234.
Heme => Heme O. Heme + H2O + trans,trans-Farnesyl diphosphate <=> Heme O + Diphosphate (R07411, EC 2.5.1.141). Catalysed by heme o synthase: Oter_2075.
Heme O => Heme A. Heme O + H2O + 2 Acceptor <=> Heme A + 2 Reduced acceptor (R07412, EC 1.17.99.9). Catalysed by heme a synthase: Oter_2076.
GTP => 7,8-Dihydroneopterin 3'-triphosphate. GTP + H2O <=> 7,8-Dihydroneopterin 3'-triphosphate + Formate (R00424, EC 3.5.4.16). Catalysed by GTP cyclohydrolase IA: Oter_2141; GTP cyclohydrolase IB: Oter_1567.
7,8-Dihydroneopterin 3'-triphosphate => 6-Pyruvoyltetrahydropterin. 7,8-Dihydroneopterin 3'-triphosphate <=> 6-Pyruvoyltetrahydropterin + Triphosphate (R04286, EC 4.2.3.12). Catalysed by 6-pyruvoyltetrahydropterin/6-carboxytetrahydropterin synthase: Oter_0602, Oter_1566.
Menaquinone => Menaquinol. Menaquinone + H+ + NADH <=> Menaquinol + NAD+ (R02964, EC 1.6.5.2). Catalysed by NAD(P)H dehydrogenase (quinone): Oter_3119; NAD(P)H dehydrogenase (quinone): Oter_2234.
NAD+ => NADP+. ATP + NAD+ <=> ADP + NADP+ (R00104, EC 2.7.1.23). Catalysed by NAD+ kinase: Oter_2370.
Dihydrofolate <=> Folate. Dihydrofolate + NAD+ <=> Folate + NADH + H+ (R02235, EC 1.5.1.3). Catalysed by dihydrofolate reductase: Oter_2446.
Folate => Tetrahydrofolate. Tetrahydrofolate + 2 NAD+ <=> Folate + 2 NADH + 2 H+ (R00937, EC 1.5.1.3). Catalysed by dihydrofolate reductase: Oter_2446.
Tetrahydrofolate <=> THF-L-glutamate. ATP + Tetrahydrofolate + L-Glutamate <=> ADP + Orthophosphate + THF-L-glutamate (R00942, EC 6.3.2.17). Catalysed by dihydrofolate synthase / folylpolyglutamate synthase: Oter_2353, Oter_3525.
Folate => Tetrahydrofolate. Tetrahydrofolate + 2 NADP+ <=> Folate + 2 NADPH + 2 H+ (R00940, EC 1.5.1.3). Catalysed by dihydrofolate reductase: Oter_2446.
Dihydrofolate <=> Folate. Dihydrofolate + NADP+ <=> Folate + NADPH + H+ (R02236, EC 1.5.1.3). Catalysed by dihydrofolate reductase: Oter_2446.
UDP-glucuronate <=> UDP-D-galacturonate (R01385, EC 5.1.3.6). Catalysed by UDP-glucuronate 4-epimerase: Oter_0892.
Enzyme N6-(dihydrolipoyl)lysine <=> Enzyme N6-(lipoyl)lysine. Enzyme N6-(dihydrolipoyl)lysine + NAD+ <=> Enzyme N6-(lipoyl)lysine + NADH + H+ (R07618, EC 1.8.1.4). Catalysed by dihydrolipoyl dehydrogenase: Oter_2712, Oter_4192.
L-Methionine => S-Adenosyl-L-methionine. Orthophosphate + Diphosphate + S-Adenosyl-L-methionine <=> ATP + L-Methionine + H2O (R00177, EC 2.5.1.6). Catalysed by S-adenosylmethionine synthetase: Oter_3855.
Nicotinamide => Nicotinate. Nicotinamide + H2O <=> Nicotinate + Ammonia (R01268, EC 3.5.1.19). Catalysed by nicotinamidase/pyrazinamidase: Oter_1042, Oter_4507.
Nicotinate => Nicotinate D-ribonucleotide. Nicotinate D-ribonucleotide + Diphosphate + ADP + Orthophosphate <=> Nicotinate + 5-Phospho-alpha-D-ribose 1-diphosphate + ATP + H2O + H+ (R01724, EC 6.3.4.21). Catalysed by nicotinate phosphoribosyltransferase: Oter_1046, Oter_3666.
Cob(I)alamin => Cobamide coenzyme. ATP + Cob(I)alamin <=> Triphosphate + Cobamide coenzyme (R01492, EC 2.5.1.17). Catalysed by cob(I)alamin adenosyltransferase: Oter_0098.
7,8-Dihydrobiopterin => Tetrahydrobiopterin. Tetrahydrobiopterin + NADP+ <=> 7,8-Dihydrobiopterin + NADPH + H+ (R11765, EC 1.5.1.3). Catalysed by dihydrofolate reductase: Oter_2446.
THF-polyglutamate <=> THF-polyglutamate. ATP + THF-polyglutamate(n) + L-Glutamate <=> ADP + Orthophosphate + THF-polyglutamate(n+1) (R04241, EC 6.3.2.17). Catalysed by dihydrofolate synthase / folylpolyglutamate synthase: Oter_2353, Oter_3525.

Modules complete in this genome:
Adenine ribonucleotide biosynthesis, IMP => ADP,ATP (M00049)
Pyrimidine ribonucleotide biosynthesis, UMP => UDP/UTP,CDP/CTP (M00052)
C1-unit interconversion, prokaryotes (M00140)
NAD biosynthesis, aspartate => quinolinate => NAD (M00115)
Coenzyme A biosynthesis, pantothenate => CoA (M00120)
Heme biosynthesis, plants and bacteria, glutamate => heme (M00121)
Lipoic acid biosynthesis, plants and bacteria, octanoyl-ACP => dihydrolipoyl-E2/H (M00881)
Molybdenum cofactor biosynthesis, GTP => molybdenum cofactor (M00880)
